Carbon fixation pathways in prokaryotes - Alteromonas sp. Mex14
KEGG pathway altm00720
Organism: Alteromonas sp. Mex14 (Prokaryotes > Bacteria > other Gammaproteobacteria > Alteromonas)
Derived from the reference map by orthology, which does not show that the pathway is active here.
Only part of this genome's gene assignments is listed here.
Class: Metabolism > Energy metabolism

Carbon fixation is an important pathway for autotrophs living in various environments. Plants and cyanobacteria fix CO2 as organic compounds using solar energy mainly by the reductive pentose phosphate cycle (also called Calvin cycle, Calvin-Benson cycle, or Calvin-Benson-Bassham cycle). There are, at least, five additional carbon fixation pathways known to exist in autotrophic bacteria and archaea, which differ in reducing compounds, energy source, and oxygen sensitivity of enzymes. (i) The reductive citric acid cycle (Arnon-Buchanan cycle) is found in microaerophiles and anaerobes, such as green sulfur bacteria. In one complete turn of this cycle, four molecules of CO2 are fixed by the enzymes that are sensitive to oxygen, resulting in the production of one molecule of oxaloacetate, which is itself an intermediate of the cycle. (ii) The reductive acetyl-CoA pathway (Wood-Ljungdahl pathway) is found in strictly anaerobic bacteria and archaea (Proteobacteria, Planctomycetes, Spirochaetes, and Euryarchaeota), some of which are methane-forming. A bifunctional enzyme, carbon monoxide dehydrogenase/acetyl-CoA synthase, catalyzes the reactions from CO2 to CO and from CO2 to a methyl group, and then to generate acetyl-CoA. (iii) The 3-hydroxypropionate bicycle is found in some green non-sulphur bacteria of the family Chloroflexaceae. In one complete turn of this bicycle, three molecules of bicarbonate are converted into one molecule of pyruvate. In addition, this bicycle provides the secondary benefit of useful intermediates for biosynthesis: acetyl-CoA, glyoxylate, and succinyl-CoA. (iv) The hydroxypropionate-hydroxybutyrate cycle is found in aerobic Crenarchaeota, Acidianus, Metallosphaera, and Sulfolobales. Some of the intermediates and the carboxylation reactions are the same as in the 3-hydroxypropionate bicycle. One complete turn of this cycle generates two molecules of acetyl-CoA, one of which is reutilized in the the cycle and the other is removed for cell material biosynthesis. (v) The dicarboxylate-hydroxybutyrate cycle was named after its intermediates: succinate (a kind of dicarboxylate) and hydroxybutyrate. This cycle has been found only in Ignicoccus hospitals, a strictly anaerobic hyperthermophilic archaea. Recent genome study suggests that this cycle may exist in Desulfurococcales (to which Ignicoccus belongs) and Thermoproteales (a taxon close to the origin of archaea). The first half of the cycle, from acetyl-CoA to succinate-CoA, corresponds to the reductive citric acid cycle and the latter half of the cycle, from succinate-CoA to two molecules of acetyl-CoA, corresponds to the hydroxypropionate-hydroxybutyrate cycle.

## Reactions
Fumarate <=> (S)-Malate. (S)-Malate <=> Fumarate + H2O (R01082, EC 4.2.1.2). Catalysed by fumarate hydratase, class I: BM527_09590; fumarate hydratase, class II: aspA (BM527_14855).
Isocitrate => cis-Aconitate. Isocitrate <=> cis-Aconitate + H2O (R01900, EC 4.2.1.3). Catalysed by aconitate hydratase 2 / 2-methylisocitrate dehydratase: BM527_03100.
cis-Aconitate => Citrate. Citrate <=> cis-Aconitate + H2O (R01325, EC 4.2.1.3). Catalysed by aconitate hydratase 2 / 2-methylisocitrate dehydratase: BM527_03100.
Acetyl-CoA <=> Acetyl phosphate. Acetyl-CoA + Orthophosphate <=> CoA + Acetyl phosphate (R00230, EC 2.3.1.8). Catalysed by phosphate acetyltransferase: BM527_07050.

## Modules complete in this genome
Phosphate acetyltransferase-acetate kinase pathway, acetyl-CoA => acetate (M00579)
